AGORA2 Klebsiella pneumoniae subsp pneumoniae KPNIH2: Tetrahydrobiopterin metabolism
Organism: Klebsiella pneumoniae subsp pneumoniae KPNIH2
3 reactions and 2 genes.
Reactions are grouped by the subsystem they have in other AGORA2 strains.

1. 6, 7-Dihydropteridine Reductase (DHPR), EC 1.5.1.34
   6,7-dihydrobiopterin + H+ + NADH → NAD+ + 5,6,7,8-tetrahydrobiopterin  (cytoplasm)
   Genes: KPNIH2_RS09935

2. GTP Cyclohydrolase I (GTPCI), EC 3.5.4.16
   GTP + H2O → 7,8-dihydroneopterin 3-triphosphate(4-) + Formate + H+  (cytoplasm)
   Genes: 1087441.3.88_1.peg

3. NADPH:6, 7-Dihydropteridine Oxidoreductase Ec:1.5.1.34 (r0398)
   6,7-dihydrobiopterin + H+ + NADPH → NADP+ + 5,6,7,8-tetrahydrobiopterin  (cytoplasm)
   Genes: KPNIH2_RS09935

Genes: KPNIH2_RS09935, 1087441.3.88_1.peg